# Protein export - Bacillus sp. V3
KEGG pathway bacv03060
Organism: Bacillus sp. V3 (Prokaryotes > Bacteria > Bacilli > Bacillus)
Genes are placed on KEGG's reference pathway by orthology. The organism may not use every step.
Only part of this genome's gene assignments is listed here.
Class: Genetic Information Processing > Folding, sorting and degradation

## Genes
* ffs (I7V34_16765): signal recognition particle 4.5S RNA [K01983]
* secA (I7V34_13800): preprotein translocase subunit SecA [K03070; EC 7.4.2.8]
* secE (I7V34_17280): preprotein translocase subunit SecE [K03073]
* secG (I7V34_13325): preprotein translocase subunit SecG [K03075]
* secY (I7V34_17455): preprotein translocase subunit SecY [K03076]
* lepB (I7V34_01975): signal peptidase I [K03100; EC 3.4.21.89]
* lepB (I7V34_03780): signal peptidase I [K03100; EC 3.4.21.89]
* lepB (I7V34_21755): signal peptidase I [K03100; EC 3.4.21.89]
* lspA (I7V34_03525): signal peptidase II [K03101; EC 3.4.23.36]
* ffh (I7V34_03745): signal recognition particle subunit SRP54 [K03106; EC 3.6.5.4]
* ftsY (I7V34_03735): fused signal recognition particle receptor [K03110]
* tatC (I7V34_18110): sec-independent protein translocase protein TatC [K03118]
* tatC (I7V34_20815): sec-independent protein translocase protein TatC [K03118]
* yajC (I7V34_10585): preprotein translocase subunit YajC [K03210]
* yidC (I7V34_14780): YidC/Oxa1 family membrane protein insertase [K03217]
* spoIIIJ (I7V34_16610): YidC/Oxa1 family membrane protein insertase [K03217]
* secDF (I7V34_10555): SecD/SecF fusion protein [K12257]
